A KEGG organism pathway
Organism: Sinorhizobium fredii USDA 257 (Prokaryotes > Bacteria > Alphaproteobacteria > Sinorhizobium)
The steps and any description are KEGG's general ones. This genome's genes are matched to them by orthology.

[Reactions]
L-Selenocysteine => L-Alanine + Hydrogen selenide. L-Selenocysteine + Reduced acceptor <=> Hydrogen selenide + L-Alanine + Acceptor (R03599, EC 4.4.1.16). Catalysed by cysteine desulfurase / selenocysteine lyase: csd1 (USDA257_c10240), csd2 (USDA257_c38040).
Selenate => Adenylyl selenate. ATP + Selenate <=> Diphosphate + Adenylyl selenate (R04929, EC 2.7.7.4). Catalysed by bifunctional enzyme CysN/CysC: nodQ (USDA257_c31900); sulfate adenylyltransferase subunit 1: cysN (USDA257_c06680); sulfate adenylyltransferase subunit 2: cysD (USDA257_c06690), nodP (USDA257_c31890).
L-Selenocysteine => L-Selenocystathionine. O-Phosphorylhomoserine + L-Selenocysteine <=> L-Selenocystathionine + Orthophosphate (R04944, EC 2.5.1.48). Catalysed by cystathionine gamma-synthase: metB (USDA257_c48290).
L-Selenocystathionine => Selenohomocysteine. L-Selenocystathionine + H2O <=> Selenohomocysteine + Ammonia + Pyruvate (R04941, EC 4.4.1.13). Catalysed by cysteine-S-conjugate beta-lyase: metC (USDA257_c35190).
Selenohomocysteine => L-Selenomethionine. Selenohomocysteine + 5-Methyltetrahydropteroyltri-L-glutamate <=> L-Selenomethionine + Tetrahydropteroyltri-L-glutamate (R09365, EC 2.1.1.13). Catalysed by 5-methyltetrahydrofolate--homocysteine methyltransferase: metH1 (USDA257_c42440), metH2 (USDA257_c42610), metH3 (USDA257_c54630).
L-Selenomethionine => Methaneselenol. L-Selenomethionine + H2O <=> Methaneselenol + Ammonia + 2-Oxobutanoate (R04770, EC 4.4.1.11). Catalysed by methionine-gamma-lyase: mdeA1 (USDA257_c19900), mdeA4 (USDA257_c45790).
L-Selenomethionine => Selenomethionyl-tRNA(Met). ATP + L-Selenomethionine + tRNA(Met) <=> AMP + Diphosphate + Selenomethionyl-tRNA(Met) (R04773, EC 6.1.1.10). Catalysed by methionyl-tRNA synthetase: metG (USDA257_c40380).
L-Selenocysteine => L-Selenocystathionine. O-Succinyl-L-homoserine + L-Selenocysteine <=> L-Selenocystathionine + Succinate (R04946, EC 2.5.1.48). Catalysed by cystathionine gamma-synthase: metB.
Selenite => Hydrogen selenide. Hydrogen selenide + 3 NADP+ + 3 H2O <=> Selenite + 3 NADPH + 5 H+ (R03596, EC 1.8.1.9). Catalysed by thioredoxin reductase (NADPH): trxB1 (USDA257_c11910), trxB2 (USDA257_c19200), trxB3 (USDA257_c39960).
Methylselenic acid => Methaneselenol. 2 NADPH + 2 H+ + Methylselenic acid <=> 2 NADP+ + 2 H2O + Methaneselenol (R09372, EC 1.8.1.9). Catalysed by thioredoxin reductase (NADPH): trxB1, trxB2, trxB3.

The pathway described above: Selenocompound metabolism - Sinorhizobium fredii USDA 257
KEGG pathway sfd00450
Class: Metabolism > Metabolism of other amino acids
